SRR9275192.asm1 (Gibbons-Lab/2021_microbiome_course_data): Glutamate metabolism
Organism: an organism or community that the file does not name
7 reactions and 12 genes.
The model file names no subsystems; reactions are grouped by the subsystem or pathway that their identifiers have in BiGG, VMH, KEGG or MetaCyc, so a group may be only a fragment of its pathway.

1. UDP N acetylglucosamine diphosphorylase, EC 2.7.7.23
   N-Acetyl-D-glucosamine 1-phosphate + H+ + UTP <=> Diphosphate + UDP-N-acetyl-D-galactosamine  (cytosol)
   Genes: k141_52_188

2. Glutamine synthetase, EC 6.3.1.2
   ATP + L-Glutamate + Ammonium => ADP + L-Glutamine + H+ + Phosphate  (cytosol)
   Genes: k141_34_35 or k141_52_81

3. Glutaminase, EC 1.4.1.13, 1.4.7.1, 3.5.1.2, 3.5.1.38, 4.3.3.6, 6.3.4.2, 6.3.5.2, 6.3.5.4, 6.3.5.5
   L-Glutamine + H2O => L-Glutamate + Ammonium  (cytosol)
   Genes: k141_11_98 or k141_11_99 or k141_1_22 or k141_47_106 or k141_52_10

4. Glutamate dehydrogenase  NAD, EC 1.4.1.2, 1.4.1.3, 1.4.1.4
   L-Glutamate + H2O + Nicotinamide adenine dinucleotide <=> 2-Oxoglutarate + H+ + Nicotinamide adenine dinucleotide - reduced + Ammonium  (cytosol)
   Genes: k141_23_22

5. Glutamate dehydrogenase (NADP), EC 1.4.1.13, 1.4.1.3, 1.4.1.4
   L-Glutamate + H2O + Nicotinamide adenine dinucleotide phosphate <=> 2-Oxoglutarate + H+ + Nicotinamide adenine dinucleotide phosphate - reduced + Ammonium  (cytosol)
   Genes: k141_23_22 or (k141_47_105 and k141_56_77)

6. Glutamate synthase  NADH2, EC 1.4.1.14
   2-Oxoglutarate + L-Glutamine + H+ + Nicotinamide adenine dinucleotide - reduced => 2 L-Glutamate + Nicotinamide adenine dinucleotide  (cytosol)
   Genes: k141_47_105 or k141_47_106 or k141_4_40 or (k141_47_105 and k141_47_106)

7. Glutamate synthase (NADPH), EC 1.4.1.13
   2-Oxoglutarate + L-Glutamine + H+ + Nicotinamide adenine dinucleotide phosphate - reduced => 2 L-Glutamate + Nicotinamide adenine dinucleotide phosphate  (cytosol)
   Genes: k141_47_105 or k141_47_106 or k141_4_40 or (k141_47_105 and k141_47_106) or (k141_47_105 and k141_56_77)